One subsystem of Carnobacterium_maltaromaticum_A35_bc79_testmultiplegenomes (TheMEMOLab/SalmonMicrobialGenomeAtlas_SMGA), a genome-scale metabolic model of Carnobacterium maltaromaticum: 12 reactions and 22 genes.

1. N-Acetylglucosamine-6-Phosphate Deacetylase, EC 3.5.1.25
   N-acetyl-D-glucosamine 6-phosphate(2-) + Water → Acetate + D-Glucosamine 6-phosphate  (cytosol)
   Genes: (Carnobacterium_maltaromaticum_A35_bc79__testmultiplegenomes.RAST.CDS.3152 or Carnobacterium_maltaromaticum_A35_bc79__testmultiplegenomes.RAST.CDS.476 or Carnobacterium_maltaromaticum_A35_bc79__testmultiplegenomes.RAST.CDS.477) or Carnobacterium_maltaromaticum_A35_bc79__testmultiplegenomes.RAST.CDS.2830

2. Glucosamine-6-Phosphate Deaminase, EC 3.5.99.6
   D-Glucosamine 6-phosphate + Water → D-Fructose 6-phosphate + Ammonium  (cytosol)
   Genes: Carnobacterium_maltaromaticum_A35_bc79__testmultiplegenomes.RAST.CDS.3151

3. Glutamine-Fructose-6-Phosphate Transaminase, EC 2.6.1.16
   D-Fructose 6-phosphate + L-glutamine → D-Glucosamine 6-phosphate + L-glutamate  (cytosol)
   Genes: Carnobacterium_maltaromaticum_A35_bc79__testmultiplegenomes.RAST.CDS.762 or Carnobacterium_maltaromaticum_A35_bc79__testmultiplegenomes.RAST.CDS.763 or Carnobacterium_maltaromaticum_A35_bc79__testmultiplegenomes.RAST.CDS.764

4. N-acetylgalactosamine-6-phosphate amidohydrolase
   N-Acetyl-D-galactosamine 6-phosphate + Water → Acetate + D-galactosamine-6-phosphate  (cytosol)
   Genes: (Carnobacterium_maltaromaticum_A35_bc79__testmultiplegenomes.RAST.CDS.3152 or Carnobacterium_maltaromaticum_A35_bc79__testmultiplegenomes.RAST.CDS.476 or Carnobacterium_maltaromaticum_A35_bc79__testmultiplegenomes.RAST.CDS.477) or Carnobacterium_maltaromaticum_A35_bc79__testmultiplegenomes.RAST.CDS.2830

5. UDP-N-Acetylglucosamine Diphosphorylase, EC 2.7.7.23
   N-Acetyl-D-glucosamine 1-phosphate + proton + UTP → Diphosphate + UDP-N-acetyl-alpha-D-glucosamine(2-)  (cytosol)
   Genes: (Carnobacterium_maltaromaticum_A35_bc79__testmultiplegenomes.RAST.CDS.552 or Carnobacterium_maltaromaticum_A35_bc79__testmultiplegenomes.RAST.CDS.553) and (Carnobacterium_maltaromaticum_A35_bc79__testmultiplegenomes.RAST.CDS.552 or Carnobacterium_maltaromaticum_A35_bc79__testmultiplegenomes.RAST.CDS.553)

6. UDP-N-acetylglucosamine 2-epimerase, EC 5.1.3.14
   UDP-N-acetyl-alpha-D-glucosamine(2-) ⇌ UDP-N-acetyl-D-mannosamine  (cytosol)
   Genes: Carnobacterium_maltaromaticum_A35_bc79__testmultiplegenomes.RAST.CDS.2900 or Carnobacterium_maltaromaticum_A35_bc79__testmultiplegenomes.RAST.CDS.50

7. beta-1,4-N-acetylmannosaminyltransferase
   UDP-N-acetyl-D-mannosamine + Undecaprenyl diphospho N-acetyl-glucosamine ⇌ N-Acetyl-beta-D-mannosaminyl-1,4-N-acetyl-D- glucosaminyldiphosphoundecaprenol + proton + UDP  (cytosol)
   Genes: Carnobacterium_maltaromaticum_A35_bc79__testmultiplegenomes.RAST.CDS.20

8. UDP-N-acetyl-D-glucosamine 2-epimerase (Hydrolysis), EC 3.2.1.183, 5.1.3.14, 5.1.3.7
   Water + UDP-N-acetyl-alpha-D-glucosamine(2-) ⇌ N-acetyl-D-mannosamine + proton + UDP  (cytosol)
   Genes: Carnobacterium_maltaromaticum_A35_bc79__testmultiplegenomes.RAST.CDS.50 or Carnobacterium_maltaromaticum_A35_bc79__testmultiplegenomes.RAST.CDS.2900

9. N-Acetyl-D-Mannosamine Kinase, EC 2.7.1.60
   N-acetyl-D-mannosamine + ATP → N-acetyl-D-mannosamine 6-phosphate(2-) + ADP + proton  (cytosol)
   Genes: Carnobacterium_maltaromaticum_A35_bc79__testmultiplegenomes.RAST.CDS.3490 or Carnobacterium_maltaromaticum_A35_bc79__testmultiplegenomes.RAST.CDS.3489

10. UDP-N-acetylglucosamine acyltransferase, EC 2.3.1.129
   (R)-3-Hydroxytetradecanoyl-[acyl-carrier protein] + UDP-N-acetyl-alpha-D-glucosamine(2-) ⇌ acyl carrier protein + UDP-3-O-(3-hydroxytetradecanoyl)-N-acetylglucosamine  (cytosol)
   Genes: Carnobacterium_maltaromaticum_A35_bc79__testmultiplegenomes.RAST.CDS.1761 or Carnobacterium_maltaromaticum_A35_bc79__testmultiplegenomes.RAST.CDS.2403

11. UDP-N-acetylglucosamine 1-carboxyvinyltransferase (EC 2.5.1.7)
   Phosphoenolpyruvate + UDP-N-acetyl-alpha-D-glucosamine(2-) ⇌ hydrogenphosphate + UDP-N-acetyl-3-O-(1-carboxyvinyl)-D-glucosamine  (cytosol)
   Genes: Carnobacterium_maltaromaticum_A35_bc79__testmultiplegenomes.RAST.CDS.968 or Carnobacterium_maltaromaticum_A35_bc79__testmultiplegenomes.RAST.CDS.969 or Carnobacterium_maltaromaticum_A35_bc79__testmultiplegenomes.RAST.CDS.3294

12. UDPgalactopyranose mutase, EC 5.4.99.9
   UDP-D-galactose(2-) → UDP-D-galacto-1,4-furanose  (cytosol)
   Genes: Carnobacterium_maltaromaticum_A35_bc79__testmultiplegenomes.RAST.CDS.3967 or Carnobacterium_maltaromaticum_A35_bc79__testmultiplegenomes.RAST.CDS.3968

Genes: Carnobacterium_maltaromaticum_A35_bc79__testmultiplegenomes.RAST.CDS.3152, Carnobacterium_maltaromaticum_A35_bc79__testmultiplegenomes.RAST.CDS.476, Carnobacterium_maltaromaticum_A35_bc79__testmultiplegenomes.RAST.CDS.477, Carnobacterium_maltaromaticum_A35_bc79__testmultiplegenomes.RAST.CDS.2830, Carnobacterium_maltaromaticum_A35_bc79__testmultiplegenomes.RAST.CDS.3490, Carnobacterium_maltaromaticum_A35_bc79__testmultiplegenomes.RAST.CDS.3489, Carnobacterium_maltaromaticum_A35_bc79__testmultiplegenomes.RAST.CDS.3151, Carnobacterium_maltaromaticum_A35_bc79__testmultiplegenomes.RAST.CDS.762, Carnobacterium_maltaromaticum_A35_bc79__testmultiplegenomes.RAST.CDS.763, Carnobacterium_maltaromaticum_A35_bc79__testmultiplegenomes.RAST.CDS.764, Carnobacterium_maltaromaticum_A35_bc79__testmultiplegenomes.RAST.CDS.20, Carnobacterium_maltaromaticum_A35_bc79__testmultiplegenomes.RAST.CDS.2900, Carnobacterium_maltaromaticum_A35_bc79__testmultiplegenomes.RAST.CDS.50, Carnobacterium_maltaromaticum_A35_bc79__testmultiplegenomes.RAST.CDS.1761, Carnobacterium_maltaromaticum_A35_bc79__testmultiplegenomes.RAST.CDS.2403, Carnobacterium_maltaromaticum_A35_bc79__testmultiplegenomes.RAST.CDS.968, Carnobacterium_maltaromaticum_A35_bc79__testmultiplegenomes.RAST.CDS.969, Carnobacterium_maltaromaticum_A35_bc79__testmultiplegenomes.RAST.CDS.3294, Carnobacterium_maltaromaticum_A35_bc79__testmultiplegenomes.RAST.CDS.552, Carnobacterium_maltaromaticum_A35_bc79__testmultiplegenomes.RAST.CDS.553, Carnobacterium_maltaromaticum_A35_bc79__testmultiplegenomes.RAST.CDS.3967, Carnobacterium_maltaromaticum_A35_bc79__testmultiplegenomes.RAST.CDS.3968

Subsystem: Aminosugar metabolism